2775506928_genes (wtscott31/megasphaera-mjr8396c-gem): L-proline biosynthesis I
Organism: Megasphaera sp. MJR8396C
9 reactions and 3 genes.

- ATP + L-Glutamate ⇌ ADP + L-Glutamyl 5-phosphate in the cytosol. ATP:L-glutamate 5-phosphotransferase (EC 2.7.2.11), encoded by 2776381377.
- H+ + NADPH + L-Glutamyl 5-phosphate → Phosphate + NADP + L-Glutamate5-semialdehyde in the cytosol. L-glutamate-5-semialdehyde:NADP+ 5-oxidoreductase (phosphorylating) (EC 1.2.1.41), encoded by 2776381376.
- L-Glutamate5-semialdehyde → H2O + H+ + 1-Pyrroline-5-carboxylate in the cytosol. L-glutamate 5-semialdehyde dehydratase (spontaneous), no gene assigned.
- 2 H+ + NADH + 1-Pyrroline-5-carboxylate → NAD + L-Proline in the cytosol. L-Proline:NAD+ 5-oxidoreductase (EC 1.5.1.2), encoded by 2776381489.
- L-Proline + Ubiquinone-8 → H+ + 1-Pyrroline-5-carboxylate + Ubiquinol-8 in the cytosol. proline oxidase (EC 1.5.1.2), encoded by 2776381489.
- 2 H+ + NADPH + 1-Pyrroline-5-carboxylate → NADP + L-Proline in the cytosol. L-Proline:NADP+ 5-oxidoreductase (EC 1.5.1.2), encoded by 2776381489.
- NAD + trans-4-Hydroxy-L-proline → 2 H+ + NADH + 3-Hydroxy-L-1-pyrroline-5-carboxylate in the cytosol. trans-4-Hydroxy-L-proline:NAD+ 5-oxidoreductase (EC 1.5.1.2), encoded by 2776381489.
- NADP + trans-4-Hydroxy-L-proline → 2 H+ + NADPH + 3-Hydroxy-L-1-pyrroline-5-carboxylate in the cytosol. trans-4-Hydroxy-L-proline:NADP+ 5-oxidoreductase (EC 1.5.1.2), encoded by 2776381489.
- NADPH + L-Glutamyl 1-phosphate → Phosphate + NADP + L-Glutamate1-semialdehyde in the cytosol. (S)-4-Amino-5-oxopentanoate:NADP+ 5-oxidoreductase (EC 1.2.1.41), encoded by 2776381376.

Genes: 2776381377, 2776381489, 2776381376